One subsystem of B_stercoris (behzadk/ParaGEM), a genome-scale metabolic model of an organism or community that the file does not name: 5 reactions and 6 genes.
The model file names no subsystems; reactions are grouped by the subsystem or pathway that their identifiers have in BiGG, VMH, KEGG or MetaCyc, so a group may be only a fragment of its pathway.

- H+ + D-Lactaldehyde + NADH ⇌ (R)-Propane-1,2-diol + NAD+ in the cytosol. Lacaldehyde reductase (R-propane-1,2-diol forming) (EC 1.1.1.77), encoded by EPH21342_1.
- Dihydroxyacetone phosphate → Methylglyoxal + Phosphate in the cytosol. Methylglyoxal synthase (EC 4.2.3.3), encoded by EPH17255_1 or EPH18576_1 (can also be spontaneous).
- H+ + Methylglyoxal + NADPH → Acetol + NADP+ in the cytosol. Aldose reductase (methylglyoxal) (EC 1.1.1.-), encoded by EPH21368_1.
- Reduced glutathione + Methylglyoxal → (R)-S-Lactoylglutathione in the cytosol. Lactoylglutathione lyase (EC 4.4.1.5), encoded by EPH19652_1.
- H2O + (R)-S-Lactoylglutathione → Reduced glutathione + H+ + D-Lactate in the cytosol. Hydroxyacylglutathione hydrolase (EC 3.1.2.6), encoded by EPH15016_1.

Genes: EPH21368_1, EPH15016_1, EPH21342_1, EPH19652_1, EPH17255_1, EPH18576_1

Subsystem: Methylglyoxal Metabolism